Lipopolysaccharide biosynthesis in Escherichia coli 2729250
Subsystem of AGORA2 Escherichia coli 2729250, a genome-scale metabolic model of Escherichia coli 2729250, version 2.01. It holds 31 reactions and 30 genes.

1. Glucosyltransferase IV, reversible, EC 2.4.1.-
   hydrogenphosphate + Sucrose ⇌ D-Fructose + D-Glucose 1-phosphate  (cytosol)
   Genes: WP_000810465.1

2. 3-deoxy-manno-octulosonate-8-phosphatase, EC 3.1.3.45
   Water + 3-Deoxy-D-manno-octulosonate 8-phosphate → 3-Deoxy-D-manno-2-octulosonate + hydrogenphosphate  (cytosol)
   Genes: EC2729250_RS18300

3. 3-deoxy-manno-octulosonate cytidylyltransferase, EC 2.7.7.38
   CTP + 3-Deoxy-D-manno-2-octulosonate → CMP-3-deoxy-D-manno-octulosonate + Diphosphate  (cytosol)
   Genes: (WP_000011590.1 or EC2729250_RS05065) or (WP_000922446.1 or EC2729250_RS00850 or EC2729250_RS07935)

4. 3-deoxy-D-manno-octulosonic acid transferase, EC 2.4.99.13
   CMP-3-deoxy-D-manno-octulosonate + KDO-lipid IV(A) ⇌ CMP + proton + KDO(2)-lipid IV(A)  (cytosol)

5. Endotoxin Synthesis (lauroyl transferase), EC 2.3.1.-
   Dodecanoyl-ACP (n-C12:0ACP) + KDO(2)-lipid IV(A) → acyl carrier protein + KDO(2)-lipid IV(A) with laurate  (cytosol)
   Genes: EC2729250_RS08130 or EC2729250_RS05785 or WP_001736239.1 or EC2729250_RS13085

6. Endotoxin Synthesis (myristoyl transferase), EC 2.3.1.-
   KDO(2)-lipid IV(A) with laurate + Myristoyl-ACP (n-C14:0ACP) → acyl carrier protein + KDO(2)-lipid (A)  (cytosol)

7. heptosyltransferase I (LPS core synthesis), EC 2.4.1.-
   ADP-L-glycero-D-manno-heptose + KDO(2)-lipid (A) → ADP + proton + heptosyl-kdo2-lipidA  (cytosol)
   Genes: EC2729250_RS20135

8. heptosyltransferase II (LPS core synthesis), EC 2.4.1.-
   ADP-L-glycero-D-manno-heptose + heptosyl-kdo2-lipidA → ADP + proton + heptosyl-heptosyl-kdo2-lipidA  (cytosol)
   Genes: EC2729250_RS20130

9. LPS heptose kinase I (LPS core synthesis), EC 2.7.1.166
   ATP + heptosyl-heptosyl-kdo2-lipidA → ADP + proton + phospho-heptosyl-heptosyl-kdo2-lipidA  (cytosol)
   Genes: EC2729250_RS20165

10. heptosyltransferase III (LPS core synthesis), EC 2.4.1.-
   ADP-L-glycero-D-manno-heptose + phospho-heptosyl-heptosyl-kdo2-lipidA → ADP + proton + heptosyl-phospho-heptosyl-heptosyl-kdo2-lipidA  (cytosol)
   Genes: EC2729250_RS20175

11. LPS heptose kinase II (LPS core synthesis), EC 2.7.1.167
   ATP + heptosyl-phospho-heptosyl-heptosyl-kdo2-lipidA → ADP + proton + phospho-heptosyl-phospho-heptosyl-heptosyl-kdo2-lipidA  (cytosol)
   Genes: EC2729250_RS20155

12. 3-deoxy-D-manno-octulosonic acid transferase III (LPS core biosynthesis), EC 2.4.99.12
   CMP-3-deoxy-D-manno-octulosonate + phospho-heptosyl-phospho-heptosyl-heptosyl-kdo2-lipidA → CMP + proton + kdo-phospho-heptosyl-phospho-heptosyl-heptosyl-kdo2-lipidA  (cytosol)

13. rhamnosyltransferase I (LPS core biosynthesis), EC 2.4.1.-
   dTDP-L-rhamnose + kdo-phospho-heptosyl-phospho-heptosyl-heptosyl-kdo2-lipidA → dTDP + proton + inner core oligosaccharide lipid A (E coli)  (cytosol)

14. glucosyltransferase I (LPS core synthesis), EC 2.4.1.-
   inner core oligosaccharide lipid A (E coli) + UDPglucose → glucosyl-inner core oligosaccharide lipid A + proton + UDP  (cytosol)
   Genes: EC2729250_RS20170

15. galactosyltransferase I (LPS core synthesis), EC 2.4.1.-
   glucosyl-inner core oligosaccharide lipid A + UDPglucose → galactosyl-glucosyl-inner core oligosaccharide lipid A + proton + UDP  (cytosol)

16. glucosyltransferase II (LPS core synthesis), EC 2.4.1.-
   galactosyl-glucosyl-inner core oligosaccharide lipid A + UDPglucose → glucosyl-galactosyl-glucosyl-inner core oligosaccharide lipid A + proton + UDP  (cytosol)
   Genes: EC2729250_RS20160

17. glucosyltransferase III (LPS core synthesis), EC 2.4.1.-
   glucosyl-galactosyl-glucosyl-inner core oligosaccharide lipid A + UDPglucose → glucosyl-glucosyl-galactosyl-glucosyl-inner core oligosaccharide lipid A + proton + UDP  (cytosol)

18. heptosyltransferase IV (LPS core synthesis), EC 2.4.1.56
   ADP-L-glycero-D-manno-heptose + glucosyl-glucosyl-galactosyl-glucosyl-inner core oligosaccharide lipid A → ADP + core oligosaccharide lipid A + proton  (cytosol)
   Genes: EC2729250_RS20145

19. 3-deoxy-D-manno-octulosonic acid transferase, EC 2.4.99.12
   CMP-3-deoxy-D-manno-octulosonate + 2,3,23-Tetrakis(beta-hydroxymyristoyl)-D-glucosaminyl-1,6-beta-D-glucosamine 1,4-bisphosphate → CMP + proton + KDO-lipid IV(A)  (cytosol)

20. 3-Deoxy-D-manno-octulosonate synthase, EC 4.1.2.23
   D-Arabinose + Pyruvate → 3-Deoxy-D-manno-2-octulosonate  (cytosol)

21. sedoheptulose 7-phosphate isomerase (reversible), EC 5.3.1.-
   Sedoheptulose 7-phosphate ⇌ D-Glycero-D-manno-heptose 7-phosphate  (cytosol)

22. D-glycero-D-manno-heptose 7-phosphate kinase, EC 2.7.1.167, 2.7.7.70
   ATP + D-Glycero-D-manno-heptose 7-phosphate → ADP + D-Glycero-D-manno-heptose 1,7-bisphosphate + proton  (cytosol)

23. D-glycero-D-manno-heptose 1,7-bisphosphate phosphatase, EC 3.1.3.82, 3.1.3.83
   D-Glycero-D-manno-heptose 1,7-bisphosphate + Water → D-Glycero-D-manno-heptose 1-phosphate + hydrogenphosphate  (cytosol)
   Genes: EC2729250_RS00980

24. D-glycero-D-manno-hepose 1-phosphate adenyltransferase, EC 2.7.1.167, 2.7.7.70
   ATP + D-Glycero-D-manno-heptose 1-phosphate + proton → ADP-D-glycero-D-manno-heptose + Diphosphate  (cytosol)

25. ADP-D-glycero-D-manno-heptose epimerase, EC 5.1.3.20
   ADP-D-glycero-D-manno-heptose → ADP-L-glycero-D-manno-heptose  (cytosol)
   Genes: EC2729250_RS20125

26. dTDP-4-dehydrorhamnose reductase, reversible, EC 1.1.1.133
   dTDP-4-dehydro-6-deoxy-L-mannose(2-) + proton + Nicotinamide adenine dinucleotide phosphate - reduced ⇌ dTDP-L-rhamnose + Nicotinamide adenine dinucleotide phosphate  (cytosol)
   Genes: EC2729250_RS11365 or EC2729250_RS11365

27. UDP-3-O-acetylglucosamine deacetylase, EC 3.5.1.108
   Water + UDP-3-O-(3-hydroxytetradecanoyl)-N-acetylglucosamine → Acetate + UDP-3-O-(3-hydroxytetradecanoyl)-D-glucosamine  (cytosol)
   Genes: EC2729250_RS00460 or WP_000595482.1

28. UDP-3-O-(3-hydroxymyristoyl)glucosamine acyltransferase, EC 2.3.1.191
   (R)-3-Hydroxytetradecanoyl-[acyl-carrier protein] + UDP-3-O-(3-hydroxytetradecanoyl)-D-glucosamine → acyl carrier protein + proton + UDP-2,3-bis(3-hydroxytetradecanoyl)glucosamine  (cytosol)
   Genes: EC2729250_RS00870

29. Lipid A disaccaride synthase, EC 2.4.1.182
   2,3-Bis(3-hydroxytetradecanoyl)-beta-D-glucosaminyl 1-phosphate + UDP-2,3-bis(3-hydroxytetradecanoyl)glucosamine → proton + Lipid A Disaccharide + UDP  (cytosol)
   Genes: WP_000139659.1 or EC2729250_RS00885

30. Tetraacyldisaccharide 4kinase, EC 2.7.1.130
   ATP + Lipid A Disaccharide → ADP + proton + 2,3,23-Tetrakis(beta-hydroxymyristoyl)-D-glucosaminyl-1,6-beta-D-glucosamine 1,4-bisphosphate  (cytosol)
   Genes: WP_000570540.1 or EC2729250_RS05050

31. UDP-sugar hydrolase, EC 3.6.1.45
   Water + UDP-2,3-bis(3-hydroxytetradecanoyl)glucosamine → 2 proton + 2,3-Bis(3-hydroxytetradecanoyl)-beta-D-glucosaminyl 1-phosphate + UMP  (cytosol)
   Genes: EC2729250_RS02605

Genes: EC2729250_RS20125, EC2729250_RS08130, EC2729250_RS05785, WP_001736239.1, EC2729250_RS13085, EC2729250_RS20170, EC2729250_RS20160, WP_000810465.1, EC2729250_RS00980, EC2729250_RS20165, EC2729250_RS20155, EC2729250_RS20135, EC2729250_RS20130, EC2729250_RS20175, EC2729250_RS20145, WP_000011590.1, EC2729250_RS05065, WP_000922446.1, EC2729250_RS00850, EC2729250_RS07935, EC2729250_RS18300, WP_000139659.1, EC2729250_RS00885, EC2729250_RS11365, WP_000570540.1, EC2729250_RS05050, EC2729250_RS00870, EC2729250_RS00460, WP_000595482.1, EC2729250_RS02605